D-Amino acid metabolism - Campylobacter jejuni subsp. jejuni 00-1597
KEGG pathway cjl00470
Organism: Campylobacter jejuni subsp. jejuni 00-1597 (Prokaryotes > Bacteria > Campylobacterota > Campylobacter)
The steps and any description are KEGG's general ones. This genome's genes are matched to them by orthology.
Class: Metabolism > Metabolism of other amino acids

[Reactions]
- L-Alanine <=> D-Alanine (R00401, EC 5.1.1.1). Catalysed by alanine racemase: PJ17_04370.
- D-Alanine => D-Alanyl-D-alanine. ATP + 2 D-Alanine <=> ADP + Orthophosphate + D-Alanyl-D-alanine (R01150, EC 6.3.2.4). Catalysed by D-alanine-D-alanine ligase: PJ17_03875.
- L-Aspartate <=> D-Aspartate (R00491, EC 5.1.1.13). Catalysed by aspartate racemase: PJ17_00435.
- D-Glutamine => D-Glutamate. D-Glutamine + H2O <=> D-Glutamate + Ammonia (R01579, EC 3.5.1.2). Catalysed by phosphoribosylformylglycinamidine synthase subunit PurQ / glutaminase: PJ17_02500.
- D-Glutamate => UDP-N-acetylmuramoyl-L-alanyl-D-glutamate. ATP + UDP-N-acetylmuramoyl-L-alanine + D-Glutamate <=> ADP + Orthophosphate + UDP-N-acetylmuramoyl-L-alanyl-D-glutamate (R02783, EC 6.3.2.9). Catalysed by UDP-N-acetylmuramoylalanine--D-glutamate ligase: murD (PJ17_02125).
- L-Glutamate <=> D-Glutamate (R00260, EC 5.1.1.3). Catalysed by glutamate racemase: PJ17_08610.
- LL-2,6-Diaminoheptanedioate <=> meso-2,6-Diaminoheptanedioate (R02735, EC 5.1.1.7). Catalysed by diaminopimelate epimerase: PJ17_07985.
- meso-2,6-Diaminoheptanedioate => L-Lysine. meso-2,6-Diaminoheptanedioate <=> L-Lysine + CO2 (R00451, EC 4.1.1.20). Catalysed by diaminopimelate decarboxylase: PJ17_01520.
